MetaCyc:1,4-dihydroxy-2-naphthoate biosynthesis II (plants) in an organism or community that the file does not name
Subsystem of Model Exported from COBRA Toolbox (emilpaulitz/PCM), a genome-scale metabolic model of an organism or community that the file does not name. It holds 6 reactions.

- 2-Succinylbenzoyl-CoA => H2O, water + 1,4-Dihydroxy-2-naphthoyl-CoA in the chloroplast. 4-(2-carboxyphenyl)-4-oxobutanoyl-CoA dehydratase (cyclizing) (EC 4.1.3.36), no gene assigned. Evidence and GPR from Uniprot or BRENDA
- H2O, water + 1,4-Dihydroxy-2-naphthoyl-CoA <=> Coenzyme A + 4 H+, proton + 1,4-Dihydroxy-2-naphthoate in the chloroplast. 1,4-dihydroxy-2-naphthoyl-CoA hydrolase (EC 3.1.2.28), encoded by unknown gene.
- 2 H+, proton + Chorismate <=> Isochorismate in the chloroplast. chorismate hydroxymutase (EC 5.4.4.2), no gene assigned.
- alpha-Ketoglutarate, 2-Oxoglutarate + 2 H+, proton + Isochorismate => CO2, carbon dioxide + 2-Succinyl-5-enolpyruvyl-6-hydroxy-3-cyclohexene-1-carboxylate in the chloroplast. 2-succinyl-5-enolpyruvyl-6-hydroxy-3-cyclohexene-1-carboxylate synthase (EC 2.2.1.9), no gene assigned. Imported from aragem model, gpr from Uniprot
- 2-Succinyl-5-enolpyruvyl-6-hydroxy-3-cyclohexene-1-carboxylate => Pyruvate + H+, proton + (1R,6R)-6-Hydroxy-2-succinylcyclohexa-2,4-diene-1-carboxylate in the chloroplast. 2-succinyl-6-hydroxy-2,4-cyclohexadiene-1-carboxylate synthase (EC 4.2.99.20), no gene assigned. Imported from aragem model, gpr from Uniprot
- (1R,6R)-6-Hydroxy-2-succinylcyclohexa-2,4-diene-1-carboxylate => H2O, water + 2-Succinylbenzoate in the chloroplast. (1R,6R)-6-hydroxy-2-succinylcyclohexa-2,4-diene-1-carboxylate hydrolyase (2-succinylbenzoate-forming) (EC 4.2.1.113), no gene assigned. Imported from aragem model, gpr from Uniprot